BY (cumbof/muODE): menaquinol-9 biosynthesis
Organism: an organism or community that the file does not name
3 reactions and 1 gene.

1. rxn04674, EC 2.1.1.163
   S-Adenosyl-L-methionine + Demethylphylloquinone -> H+ + S-Adenosyl-homocysteine + Vitamin K1  (cytosol)
   Genes: CM170637_1_2340

2. S-adenosylmethione:2-demthylmenaquinole methyltransferase (menaquinone 8), EC 2.1.1.163
   S-Adenosyl-L-methionine + 2-Demethylmenaquinol 8 -> H+ + S-Adenosyl-homocysteine + Menaquinol 8  (cytosol)
   Genes: CM170637_1_2340

3. RXN-9220, EC 2.1.1.163
   S-Adenosyl-L-methionine + 2-[(2E,6E,10E,14E,18E)-3,7,11,15,19,23-hexamethyltetracosa-2,6,10,14,18,22-hexaen-1-yl]naphthalene-1,4-diol -> H+ + S-Adenosyl-homocysteine + Menaquinol6  (cytosol)
   Genes: CM170637_1_2340